Pentose and glucuronate interconversions in Lactobacillus reuteri CF48-3A
Subsystem of AGORA 1.03 Lactobacillus reuteri CF48-3A, a genome-scale metabolic model of Lactobacillus reuteri CF48-3A. It holds 5 reactions and 8 genes.

1. L-arabinitol:NADP oxidoreductase (ABTOXy)
   L-arabinitol + Nicotinamide adenine dinucleotide phosphate <=> L-arabinose + proton + Nicotinamide adenine dinucleotide phosphate - reduced  (cytosol)
   Genes: 525341.3.peg.1297 or 525341.3.peg.1779 or 525341.3.peg.194 or 525341.3.peg.270

2. L-arabinose isomerase (ARAI), EC 5.3.1.4, 5.3.1.5
   L-arabinose <=> L-Ribulose  (cytosol)
   Genes: 525341.3.peg.1782

3. Lacaldehyde reductase (R-propane-1,2-diol forming), NADPH (LCARRy)
   proton + (R)-lactaldehyde + Nicotinamide adenine dinucleotide phosphate - reduced <=> (R)-propane-1,2-diol + Nicotinamide adenine dinucleotide phosphate  (cytosol)
   Genes: 525341.3.peg.47

4. L-ribulose-5-phosphate 3-epimerase (RB5PE)
   L-Ribulose 5-phosphate <=> L-Xylulose 5-phosphate  (cytosol)
   Genes: 525341.3.peg.1665

5. L-ribulose-phosphate 4-epimerase (RBP4E), EC 5.1.3.4
   L-Ribulose 5-phosphate <=> D-xylulose 5-phosphate(2-)  (cytosol)
   Genes: 525341.3.peg.1783